One subsystem of AGORA2 Enterococcus faecalis ERV37, a genome-scale metabolic model of Enterococcus faecalis ERV37, version 2.01: 5 reactions and 9 genes.

- H2O + O-Acylcarnitine <-> R total + L-Carnitine + H+ in the cytosol. O-Acylcarnitine acylhydrolase, encoded by WP_002379076.1.
- Acetyl-CoA + ATP + Bicarbonate -> ADP + H+ + Malonyl-CoA + phosphate in the cytosol. Acetyl Coenzyme A Carboxylase (EC 6.4.1.2), encoded by HMPREF1333_RS10630. Rhea 11311; KEGG R00742; MetaNetX MNXR95219.
- acyl carrier protein + Malonyl-CoA <-> CoA + Malonyl-[acyl-carrier protein] in the cytosol. Malonyl Coenzyme A-Acp Transacylase (EC 2.3.1.85), encoded by WP_002382452.1 or HMPREF1333_RS04835. MetaNetX MNXR35619.
- acyl carrier protein + Acetyl-CoA <-> Acetyl-ACP + CoA in the cytosol. Acetyl Coenzyme A Acp Transacylase (EC 2.3.1.38), encoded by (HMPREF1333_RS09510 or HMPREF1333_RS04825) and HMPREF1333_RS04850. MetaNetX MNXR35617.
- O2 + Palmitoyl-CoA (n-C16:0CoA) + All-trans-Retinol -> Retinyl Palmitate + CoA + H2O in the cytosol. Palmitoyl-CoA:retinol O-acyltransferase, encoded by WP_002355836.1 or HMPREF1333_RS06805.

Subsystem: Fatty acid oxidation